Porphyrin and chlorophyll metabolism in Streptococcus pyogenes NZ131
Subsystem of 471876.6 (emmamglass/Bacterial_Pathogens_GENRE_Database), a genome-scale metabolic model of Streptococcus pyogenes NZ131. It holds 12 reactions and 15 genes.
The model file names no subsystems; reactions are grouped by the subsystem or pathway that their identifiers have in BiGG, VMH, KEGG or MetaCyc, so a group may be only a fragment of its pathway.
The model names genes by KEGG entries, such as mfe:Mefer_0878. These are probably homologs, not this organism's own genes.

reaction | equation | compartment | EC | gene rule | PMID
rxn07588_c: rxn07588 | S-Adenosyl-L-methionine + Cobalt-precorrin 6B <-> Cobalt-precorrin 7 + S-Adenosyl-homocysteine + H+ | cytosol | 2.1.1.-, 2.1.1.132 | mfe:Mefer_0878 or mvu:Metvu_1478 or eav:EH197_13965 or ful:C4N20_15065 | -
rxn07587_c: S-Adenosyl-L-Methionine:Cobalt-Precorrin-5B (C1)-Methyltransferase | Cobalt-precorrin 5B + S-Adenosyl-L-methionine <-> Cobalt-precorrin 6 + S-Adenosyl-homocysteine + H+ | cytosol | 2.1.1.195 | pth:PTH_0951 or fpa:FPR_29210 or fpr:FP2_02770 | -
rxn37661_c: Anaerobic Cobalt Chelatase | Co2+ + Sirohydrochlorin <-> Cobalt-precorrin 2 + 2 H+ | cytosol | 4.99.1.3 | kal:KALB_1452 | -
rxn38087_c: CobT | Dimethylbenzimidazole + Nicotinate ribonucleotide <-> alpha-Ribazole 5'-phosphate + H+ + Niacin | cytosol | 2.4.2.21 | bpl:BURPS1106A_1037 or bpsa:BBU_1201 | -
rxn03540_c: adenosylcobyric acid synthase (glutamine-hydrolysing) | Adenosyl cobyrinate diamide + 4 H2O + 4 ATP + 4 L-Glutamine <-> Adenosylcobyric acid + 4 ADP + 4 Phosphate + 4 L-Glutamate + 4 H+ | cytosol | 6.3.5.10 | mete:tca_00754 | -
rxn32256_c: Glutamate--Trna Ligase | tRNA-Glu + ATP + L-Glutamate <-> L-Glutamyl-tRNA-Glu + PPi + AMP + H+ | cytosol | 6.1.1.17, 6.1.1.24 | soz:Spy49_0203 | -
rxn11665_c: rxn11665 | Mg-Protoporphyrin IX 13-monomethyl ester + H2O + A <-> 13(1)-Hydroxy-Mg-protoporphyrin IX 13-monomethyl ester + AH2 | cytosol | - | cyj:Cyan7822_3999 or tur:AT726_06940 | -
rxn11666_c: rxn11666 | 13(1)-Hydroxy-Mg-protoporphyrin IX 13-monomethyl ester + A <-> 13(1)-Oxo-Mg-protoporphyrin IX 13-monomethyl ester + AH2 | cytosol | - | cyj:Cyan7822_3999 or tur:AT726_06940 | -
rxn11667_c: rxn11667 | 13(1)-Oxo-Mg-protoporphyrin IX 13-monomethyl ester + A <-> Divinylprotochlorophyllide + AH2 | cytosol | - | cyj:Cyan7822_3999 or tur:AT726_06940 | -
rxn32318_c: Coproporphyrinogen-Iii:S-Adenosyl-L-Methionine Oxidoreductase(Decarboxylating) | CoproporphyrinogenIII + 2 S-Adenosyl-L-methionine <-> ProtoporphyrinogenIX + 2 5'-Deoxyadenosine + 2 CO2 + 2 L-Methionine | cytosol | 1.3.98.3, 1.3.99.22 | bwh:A9C19_05950 | -
rxn02304_c: Protoporphyrinogen-IX:oxygen oxidoreductase | 3 O2 + 2 ProtoporphyrinogenIX <-> 2 Protoporphyrin + 6 H2O | cytosol | 1.3.3.4 | - | -
rxn00056_c: Fe(II):oxygen oxidoreductase | 4 Fe2+ + O2 + 4 H+ <-> 4 fe3 + 2 H2O | cytosol | 1.16.3.1 | - | -